Degradation of aromatic compounds - Scomber scombrus (Atlantic mackerel)
KEGG pathway ssco01220
Organism: Scomber scombrus (Atlantic mackerel) (Eukaryotes > Animals > Fishes > other Teleostei)
The steps and any description are KEGG's general ones. This genome's genes are matched to them by orthology.
Class: Pathway map

Reactions
epsilon-Caprolactone => 6-Hydroxyhexanoic acid. epsilon-Caprolactone + H2O <=> 6-Hydroxyhexanoic acid (R03751, EC 3.1.1.17). Catalysed by gluconolactonase: rgn (133977244).
6-Hydroxyhexanoic acid => Adipate semialdehyde. 6-Hydroxyhexanoic acid + NADP+ <=> Adipate semialdehyde + NADPH + H+ (R05231, EC 1.1.1.2). Catalysed by alcohol dehydrogenase (NADP+): akr1a1a (133978909), akr1a1b (133984978).
1-Hydroxymethylnaphthalene => 1-Naphthaldehyde. 1-Hydroxymethylnaphthalene + NAD+ <=> 1-Naphthaldehyde + NADH + H+ (R06917, EC 1.1.1.1). Catalysed by S-(hydroxymethyl)glutathione dehydrogenase / alcohol dehydrogenase: 133985513, 133985885, 134001335, 134001336, 134001337.
(2-Naphthyl)methanol => 2-Naphthaldehyde. (2-Naphthyl)methanol + NAD+ <=> 2-Naphthaldehyde + NADH + H+ (R06927, EC 1.1.1.1). Catalysed by S-(hydroxymethyl)glutathione dehydrogenase / alcohol dehydrogenase: 133985513, 133985885, 134001335, 134001336, 134001337.
